One subsystem of Lactobacillus salivarius strain KLA004 (Tjmoutinho/Lactobacillus), a genome-scale metabolic model of Ligilactobacillus salivarius: 10 reactions and 12 genes.
The model file names no subsystems; reactions are grouped by the subsystem or pathway that their identifiers have in BiGG, VMH, KEGG or MetaCyc, so a group may be only a fragment of its pathway.

- NAD + Sorbitol 6-phosphate <=> NADH + H+ + D-fructose-6-phosphate in the cytosol. D-sorbitol-6-phosphate:NAD 2-oxidoreductase (EC 1.1.1.140), encoded by 1624__SBML_DOTUSBML_DOT__peg_._1790 or 1624__SBML_DOTUSBML_DOT__peg_._1790.
- ATP + L-Fucose <=> ADP + H+ + L-Fucose 1-phosphate in the cytosol. ATP:6-deoxy-L-galactose 1-phosphotransferase (EC 2.7.1.52), encoded by 1624__SBML_DOTUSBML_DOT__peg_._505.
- ATP + D-Fructose <=> ADP + H+ + D-fructose-1-phosphate in the cytosol. ATP:D-fructose 1-phosphotransferase (EC 2.7.1.3), encoded by 1624__SBML_DOTUSBML_DOT__peg_._1260.
- ATP + D-fructose-1-phosphate <=> ADP + H+ + D-fructose-1,6-bisphosphate in the cytosol. ATP:D-fructose-1-phosphate 6-phosphotransferase (EC 2.7.1.56), encoded by 1624__SBML_DOTUSBML_DOT__peg_._505 or 1624__SBML_DOTUSBML_DOT__peg_._884.
- D-fructose-1-phosphate <=> Glycerone-phosphate + D-Glyceraldehyde in the cytosol. D-Fructose 1-phosphate D-glyceraldehyde-3-phosphate-lyase (EC 4.1.2.13), encoded by 1624__SBML_DOTUSBML_DOT__peg_._604.
- L-Rhamnulose 1-phosphate <=> Glycerone-phosphate + L-Lactaldehyde in the cytosol. L-Rhamnulose-1-phosphate lactaldehyde-lyase (EC 4.1.2.19), encoded by 1624__SBML_DOTUSBML_DOT__peg_._407 or (1624__SBML_DOTUSBML_DOT__peg_._1034 or 1624__SBML_DOTUSBML_DOT__peg_._1396).
- ATP + D-Glyceraldehyde <=> ADP + H+ + Glyceraldehyde3-phosphate in the cytosol. ATP:D-glyceraldehyde 3-phosphotransferase (EC 2.7.1.28), encoded by 1624__SBML_DOTUSBML_DOT__peg_._984.
- L-Rhamnose <=> L-Rhamnulose in the cytosol. L-Rhamnose ketol-isomerase (EC 5.3.1.14), encoded by 1624__SBML_DOTUSBML_DOT__peg_._408 or 1624__SBML_DOTUSBML_DOT__peg_._408.
- ATP + L-Rhamnulose <=> ADP + H+ + L-Rhamnulose 1-phosphate in the cytosol. ATP:L-rhamnulose 1-phosphotransferase (EC 2.7.1.5), encoded by 1624__SBML_DOTUSBML_DOT__peg_._410.
- D-mannose-6-phosphate <=> D-Mannose1-phosphate in the cytosol. D-Mannose 6-phosphate 1,6-phosphomutase (EC 5.4.2.8), encoded by 1624__SBML_DOTUSBML_DOT__peg_._799.

Genes: 1624__SBML_DOTUSBML_DOT__peg_._984, 1624__SBML_DOTUSBML_DOT__peg_._505, 1624__SBML_DOTUSBML_DOT__peg_._884, 1624__SBML_DOTUSBML_DOT__peg_._410, 1624__SBML_DOTUSBML_DOT__peg_._1790, 1624__SBML_DOTUSBML_DOT__peg_._1260, 1624__SBML_DOTUSBML_DOT__peg_._604, 1624__SBML_DOTUSBML_DOT__peg_._408, 1624__SBML_DOTUSBML_DOT__peg_._407, 1624__SBML_DOTUSBML_DOT__peg_._1034, 1624__SBML_DOTUSBML_DOT__peg_._1396, 1624__SBML_DOTUSBML_DOT__peg_._799

Subsystem: Fructose and mannose metabolism